Butanoate metabolism in an organism or community that the file does not name
Subsystem of SRR9275246.asm1 (Gibbons-Lab/2021_microbiome_course_data), a genome-scale metabolic model of an organism or community that the file does not name. It holds 12 reactions and 8 genes.
The model file names no subsystems; reactions are grouped by the subsystem or pathway that their identifiers have in BiGG, VMH, KEGG or MetaCyc, so a group may be only a fragment of its pathway.

- Acetaldehyde + Acetyl-CoA + H+ + NADH <-> S-acetoin + CoA + NAD+ in the cytosol. AAAN, encoded by k141_30_305 and k141_7_22 and k141_7_23.
- R Acetoin + NAD+ -> Diacetyl + H+ + NADH in the cytosol. Acetoin dehydrogenase (EC 1.1.1.303), encoded by k141_20_3.
- R Acetoin + NADP+ -> Diacetyl + H+ + NADPH in the cytosol. Acetoin dehydrogenase, encoded by k141_20_3.
- Butanol + NADP+ -> Butanal + H+ + NADPH in the cytosol. Alcohol dehydrogenase (butanol) NADP depnedent (EC 1.1.1.-, 1.1.1.1, 1.1.1.188, 1.1.1.2, 1.1.1.21), encoded by k141_19_76.
- Butanal + H+ + NADH <-> 1-Butanol + NAD+ in the cytosol. Butanol synthase (EC 1.1.1.-), encoded by k141_19_76.
- Butanal + H+ + NADPH -> 1-Butanol + NADP+ in the cytosol. Butanol synthase (NADPH) (EC 1.1.1.-, 1.1.1.1, 1.1.1.188, 1.1.1.2, 1.1.1.21), encoded by k141_19_76 or k141_24_95.
- (R)-3-Hydroxybutanoate + NAD+ <-> Acetoacetate + H+ + NADH in the cytosol. 3-HYDROXYBUTYRATE-DEHYDROGENASE-RXN (EC 1.1.1.30), no gene assigned.
- Butanoyl-CoA + H+ + NADPH -> Butanal + CoA + NADP+ in the cytosol. BNOCA, encoded by k141_19_76.
- Butanoyl-CoA + H+ + NADH -> Butanal + CoA + NAD+ in the cytosol. Butyryl-coA reductase (NADH) (EC 1.2.1.10, 1.2.1.57, 1.2.1.87), encoded by k141_19_76.
- ATP + Butyrate (n-C4:0) <-> ADP + Butanoyl phosphate in the cytosol. Butyrate kinase (EC 2.7.2.7), no gene assigned.
- Butanoyl-CoA + Phosphate <-> Butanoyl phosphate + CoA in the cytosol. Phosphate butyryltransferase (EC 2.3.1.19), encoded by k141_30_372.
- CO2 + H2O <-> H+ + Bicarbonate in the cytosol. HCO3 equilibration reaction (EC 4.2.1.1), encoded by k141_27_69 (can also be spontaneous).

Genes: k141_30_305, k141_7_22, k141_7_23, k141_20_3, k141_19_76, k141_24_95, k141_27_69, k141_30_372